Ubiquinone and other terpenoid-quinone biosynthesis in Lactiplantibacillus plantarum
Subsystem of Lactobacillus plantarum strain Lp1610 (Tjmoutinho/Lactobacillus), a genome-scale metabolic model of Lactiplantibacillus plantarum. It holds 7 reactions and 8 genes.
The model file names no subsystems; reactions are grouped by the subsystem or pathway that their identifiers have in BiGG, VMH, KEGG or MetaCyc, so a group may be only a fragment of its pathway.

1. L-Tyrosine:2-oxoglutarate aminotransferase, EC 2.6.1.1, 2.6.1.5, 2.6.1.57
   2-Oxoglutarate + L-Tyrosine <-> L-Glutamate + p-hydroxyphenylpyruvate  (cytosol)
   Genes: (1590_._180_._peg_._1156 or 1590_._180_._peg_._2527 or 1590_._180_._peg_._2585 or 1590_._180_._peg_._2586 or 1590_._180_._peg_._260 or 1590_._180_._peg_._718 or 1590_._180_._peg_._720) or 1590_._180_._peg_._796

2. rxn03397_c, EC 2.1.1.201
   S-Adenosyl-L-methionine + 2-Octaprenyl-6-methoxy-1,4-benzoquinone -> S-Adenosyl-homocysteine + H+ + 2-Octaprenyl-3-methyl-6-methoxy-1,4-benzoquinone  (cytosol)

3. 2-Octaprenyl-3-methyl-6-methoxy-1,4-benzoquinone ,NADPH2:oxygen oxidoreductase, EC 1.14.13.-
   NADPH + O2 + H+ + 2-Octaprenyl-3-methyl-6-methoxy-1,4-benzoquinone -> H2O + NADP + 2-Octaprenyl-3-methyl-5-hydroxy-6-methoxy-1,4-benzoquinone  (cytosol)

4. 3-demethylubiquinone-9 3-o-methyltransferase, EC 2.1.1.64
   S-Adenosyl-L-methionine + 2-Octaprenyl-3-methyl-5-hydroxy-6-methoxy-1,4-benzoquinone -> S-Adenosyl-homocysteine + H+ + Ubiquinone-8  (cytosol)

5. S-adenosyl-L-methionine:3-(all-trans-octaprenyl)benzene-1,2-diol 2-O-methyltransferase, EC 2.1.1.222
   S-Adenosyl-L-methionine + 2-Octaprenyl-6-hydroxyphenol -> S-Adenosyl-homocysteine + H+ + 2-Octaprenyl-6-methoxyphenol  (cytosol)

6. all-trans-octaprenyl-diphosphate:4-hydroxybenzoate 3-octaprenyltransferase, EC 2.5.1.-, 2.5.1.39
   4-Hydroxybenzoate + Farnesylfarnesylgeraniol -> PPi + H+ + 3-Octaprenyl-4-hydroxybenzoate  (cytosol)

7. 3-octaprenyl-4-hydroxybenzoate carboxy-lyase, EC 4.1.1.-
   H+ + 3-Octaprenyl-4-hydroxybenzoate -> CO2 + 2-Octaprenylphenol  (cytosol)

Genes: 1590_._180_._peg_._1156, 1590_._180_._peg_._2527, 1590_._180_._peg_._2585, 1590_._180_._peg_._2586, 1590_._180_._peg_._260, 1590_._180_._peg_._718, 1590_._180_._peg_._720, 1590_._180_._peg_._796